Fructose and mannose metabolism in an organism or community that the file does not name
Subsystem of SR_RA (itsamit/BovineGut), a genome-scale metabolic model of an organism or community that the file does not name. It holds 14 reactions and 15 genes.
The model file names no subsystems; reactions are grouped by the subsystem or pathway that their identifiers have in BiGG, VMH, KEGG or MetaCyc, so a group may be only a fragment of its pathway.

- ATP + D-fructose-1-phosphate ⇌ ADP + H+ + D-fructose-1,6-bisphosphate in the c0sr. ATP:D-fructose-1-phosphate 6-phosphotransferase (EC 2.7.1.56), encoded by (unknown gene and (fig|6666666.1104745.peg.1923)) or fig|6666666.1104745.peg.921.
- L-Fucose + ATP ⇌ L-Fucose 1-phosphate + ADP + H+ in the c0sr. ATP:6-deoxy-L-galactose 1-phosphotransferase (EC 2.7.1.52), encoded by fig|6666666.1104745.peg.1923.
- D-fructose-1-phosphate ⇌ D-Glyceraldehyde + Glycerone-phosphate in the c0sr. D-Fructose 1-phosphate D-glyceraldehyde-3-phosphate-lyase (EC 4.1.2.13), encoded by fig|6666666.1104745.peg.2557.
- L-Rhamnulose 1-phosphate ⇌ L-Lactaldehyde + Glycerone-phosphate in the c0sr. L-Rhamnulose-1-phosphate lactaldehyde-lyase (EC 4.1.2.19), encoded by fig|6666666.1104745.peg.933.
- L-Rhamnose ⇌ L-Rhamnulose in the c0sr. L-Rhamnose ketol-isomerase (EC 5.3.1.14), encoded by fig|6666666.1104745.peg.934 or fig|6666666.1104745.peg.934.
- L-Rhamnulose + ATP ⇌ L-Rhamnulose 1-phosphate + ADP + H+ in the c0sr. ATP:L-rhamnulose 1-phosphotransferase (EC 2.7.1.5), encoded by fig|6666666.1104745.peg.935.
- D-mannose-6-phosphate ⇌ D-Mannose1-phosphate in the c0sr. D-Mannose 6-phosphate 1,6-phosphomutase (EC 5.4.2.8), encoded by fig|6666666.1104745.peg.1902 or fig|6666666.1104745.peg.2042.
- D-Mannose1-phosphate + GDP ⇌ GDP-mannose + Phosphate in the c0sr. GDP:D-mannose-1-phosphate guanylyltransferase (EC 2.7.7.22), encoded by fig|6666666.1104745.peg.372 or fig|6666666.1104745.peg.372.
- ATP + D-fructose-1-phosphate ⇌ ADP + H+ + D-fructose-1,6-bisphosphate in the c0ra. ATP:D-fructose-1-phosphate 6-phosphotransferase (EC 2.7.1.56), encoded by ((fig|6666666.1104744.peg.1149) and unknown gene) or fig|6666666.1104744.peg.1757.
- Allulose 6-phosphate ⇌ H+ + D-fructose-6-phosphate in the c0ra. D allulose 6 phosphate 3 epimerase (EC 5.1.3.-), encoded by fig|6666666.1104744.peg.440.
- L-Fucose + ATP ⇌ L-Fucose 1-phosphate + ADP + H+ in the c0ra. ATP:6-deoxy-L-galactose 1-phosphotransferase (EC 2.7.1.52), encoded by fig|6666666.1104744.peg.1149.
- D-fructose-1-phosphate ⇌ Glycerone-phosphate + D-Glyceraldehyde in the c0ra. D-Fructose 1-phosphate D-glyceraldehyde-3-phosphate-lyase (EC 4.1.2.13), encoded by fig|6666666.1104744.peg.2822.
- D-Glyceraldehyde + ATP ⇌ ADP + H+ + Glyceraldehyde3-phosphate in the c0ra. ATP:D-glyceraldehyde 3-phosphotransferase (EC 2.7.1.28), encoded by fig|6666666.1104744.peg.797.
- D-mannose-6-phosphate ⇌ D-Mannose1-phosphate in the c0ra. D-Mannose 6-phosphate 1,6-phosphomutase (EC 5.4.2.8), encoded by fig|6666666.1104744.peg.3166.

Genes: fig|6666666.1104745.peg.1923, fig|6666666.1104745.peg.921, fig|6666666.1104745.peg.935, fig|6666666.1104745.peg.2557, fig|6666666.1104745.peg.372, fig|6666666.1104745.peg.934, fig|6666666.1104745.peg.933, fig|6666666.1104745.peg.1902, fig|6666666.1104745.peg.2042, fig|6666666.1104744.peg.797, fig|6666666.1104744.peg.1149, fig|6666666.1104744.peg.1757, fig|6666666.1104744.peg.440, fig|6666666.1104744.peg.2822, fig|6666666.1104744.peg.3166